ecoli (jotech/gapseq): choline degradation I
Organism: an organism or community that the file does not name
4 reactions and 10 genes.

reaction | equation | compartment | EC | gene rule | PMID
rxn11935_c0: Choline:(PQQ) 1-oxidoreductase | Choline + Pyrroloquinoline-quinone → Betaine aldehyde + PQQH2 | cytosol | 1.1.99.1 | NP_414845.1 | -
rxn01867_c0: p-cumic alcohol:NAD+ oxidoreductase | H2O + Betaine aldehyde + NAD → 2 H+ + NADH + BET | cytosol | 1.2.1.8 | NP_414845.1 or NP_414846.1 or NP_415816.1 or NP_415903.4 or NP_415933.1 or NP_415961.1 or NP_416042.2 or NP_416260.1 or NP_417147.1 or NP_418045.4 | -
rxn01868_c0: p-Cumic alcohol:NADP+ oxidoreductase | H2O + Betaine aldehyde + NADP ⇌ 2 H+ + NADPH + BET | cytosol | 1.2.1.8 | NP_414845.1 or NP_414846.1 or NP_415816.1 or NP_415903.4 or NP_415933.1 or NP_415961.1 or NP_416042.2 or NP_416260.1 or NP_417147.1 or NP_418045.4 | -
rxn11931_c0: Choline 1-oxidoreductase | H2O + Betaine aldehyde + Pyrroloquinoline-quinone → H+ + PQQH2 + BET | cytosol | 1.1.99.1 | NP_414845.1 | -

Genes: NP_414845.1, NP_414846.1, NP_415816.1, NP_415903.4, NP_415933.1, NP_415961.1, NP_416042.2, NP_416260.1, NP_417147.1, NP_418045.4